One subsystem of bin69.mdl (vicru93/Community-scale-metabolic-modelling-in-AD), a genome-scale metabolic model of an organism or community that the file does not name: 4 reactions and 1 gene.
The model file names no subsystems; reactions are grouped by the subsystem or pathway that their identifiers have in BiGG, VMH, KEGG or MetaCyc, so a group may be only a fragment of its pathway.

- H2O + GTP → Formate + H+ + 7,8-Dihydroneopterin 3'-triphosphate in the cytosol. GTP 7,8-8,9-dihydrolase (EC 3.5.4.16), encoded by bin69.fa_assembly.RAST.CDS.1509.
- 1-4-Dihydroxy-2-naphthoate + Farnesylfarnesylgeraniol → CO2 + PPi + 2-Demethylmenaquinol 8 in the cytosol. 1,4-dihydroxy-2-naphthoate octaprenyltransferase (EC 2.5.1.74), no gene assigned.
- 2-Octaprenyl-3-methyl-5-hydroxy-6-methoxy-1,4-benzoquinol + S-Adenosyl-L-methionine → S-Adenosyl-homocysteine + H+ + Ubiquinol-8 in the cytosol. 5-demethylubiquinone-8 methyltransferase (EC 2.1.1.64), no gene assigned.
- S-Adenosyl-L-methionine + 2-Octaprenyl-6-methoxy-1,4-benzoquinol → S-Adenosyl-homocysteine + H+ + 2-Octaprenyl3-methyl-6-methoxy- 1,4-benzoquinol in the cytosol. 2-Octaprenyl-6-methoxy-benzoquinol methylase (EC 2.1.1.201), no gene assigned.

Subsystem: superpathway of chorismate metabolism